A KEGG organism pathway
Organism: Listeria monocytogenes EGD (serotype 1/2a) (Prokaryotes > Bacteria > Bacilli > Listeria)
Projected from a reference pathway through KEGG orthologs, so not all of it need apply to this organism.

Reaction sequence 1:
(1) Phosphoenolpyruvate + D-Erythrose 4-phosphate => 2-Dehydro-3-deoxy-D-arabino-heptonate 7-phosphate. Phosphoenolpyruvate + D-Erythrose 4-phosphate + H2O <=> 2-Dehydro-3-deoxy-D-arabino-heptonate 7-phosphate + Orthophosphate (R01826, EC 2.5.1.54). Catalysed by 3-deoxy-7-phosphoheptulonate synthase / chorismate mutase: aroA (LMON_1668).
(2) 2-Dehydro-3-deoxy-D-arabino-heptonate 7-phosphate => 3-Dehydroquinate. 2-Dehydro-3-deoxy-D-arabino-heptonate 7-phosphate <=> 3-Dehydroquinate + Orthophosphate (R03083, EC 4.2.3.4). Catalysed by 3-dehydroquinate synthase: aroB (LMON_1995).
(3) 3-Dehydroquinate <=> 3-Dehydroshikimate. 3-Dehydroquinate <=> 3-Dehydroshikimate + H2O (R03084, EC 4.2.1.10). Catalysed by 3-dehydroquinate dehydratase I: aroD (LMON_0491).
(4) 3-Dehydroshikimate <=> Shikimate. Shikimate + NADP+ <=> 3-Dehydroshikimate + NADPH + H+ (R02413, EC 1.1.1.25). Catalysed by shikimate dehydrogenase: LMON_1554.
(5) Shikimate => Shikimate 3-phosphate. ATP + Shikimate <=> ADP + Shikimate 3-phosphate (R02412, EC 2.7.1.71). Catalysed by shikimate kinase: LMON_1816.
(6) Shikimate 3-phosphate <=> 5-O-(1-Carboxyvinyl)-3-phosphoshikimate. Phosphoenolpyruvate + Shikimate 3-phosphate <=> Orthophosphate + 5-O-(1-Carboxyvinyl)-3-phosphoshikimate (R03460, EC 2.5.1.19). Catalysed by 3-phosphoshikimate 1-carboxyvinyltransferase: aroE (LMON_1991).
(7) 5-O-(1-Carboxyvinyl)-3-phosphoshikimate => Chorismate. 5-O-(1-Carboxyvinyl)-3-phosphoshikimate <=> Chorismate + Orthophosphate (R01714, EC 4.2.3.5). Catalysed by chorismate synthase: aroF (LMON_1996).

Reaction sequence 2:
(1) Chorismate => Anthranilate. Chorismate + Ammonia <=> Anthranilate + Pyruvate + H2O (R00985, EC 4.1.3.27). Catalysed by anthranilate synthase component I: trpE (LMON_1701); anthranilate synthase component II: trpG (LMON_1700), LMON_2771. Alternatively: Chorismate + L-Glutamine <=> Anthranilate + Pyruvate + L-Glutamate (R00986, EC 4.1.3.27). Catalysed by anthranilate synthase component I: trpE; anthranilate synthase component II: trpG, LMON_2771.
(2) Anthranilate <=> N-(5-Phospho-D-ribosyl)anthranilate. N-(5-Phospho-D-ribosyl)anthranilate + Diphosphate <=> Anthranilate + 5-Phospho-alpha-D-ribose 1-diphosphate (R01073, EC 2.4.2.18). Catalysed by anthranilate phosphoribosyltransferase: trpD (LMON_1699).
(3) N-(5-Phospho-D-ribosyl)anthranilate <=> 1-(2-Carboxyphenylamino)-1-deoxy-D-ribulose 5-phosphate (R03509, EC 5.3.1.24). Catalysed by phosphoribosylanthranilate isomerase: trpF (LMON_1697).
(4) 1-(2-Carboxyphenylamino)-1-deoxy-D-ribulose 5-phosphate <=> Indoleglycerol phosphate. 1-(2-Carboxyphenylamino)-1-deoxy-D-ribulose 5-phosphate <=> Indoleglycerol phosphate + CO2 + H2O (R03508, EC 4.1.1.48). Catalysed by indole-3-glycerol phosphate synthase: trpC (LMON_1698).
(5) Indoleglycerol phosphate <=> L-Tryptophan. L-Serine + Indoleglycerol phosphate <=> L-Tryptophan + D-Glyceraldehyde 3-phosphate + H2O (R02722, EC 4.2.1.20). Catalysed by tryptophan synthase alpha chain: trpA (LMON_1695); tryptophan synthase beta chain: trpB (LMON_1696).

Reaction sequence 3:
(1) Chorismate <=> Prephenate (R01715, EC 5.4.99.5). Catalysed by chorismate mutase: LMON_1994; 3-deoxy-7-phosphoheptulonate synthase / chorismate mutase: aroA.
(2) Prephenate => Phenylpyruvate. Prephenate <=> Phenylpyruvate + H2O + CO2 (R01373, EC 4.2.1.51). Catalysed by prephenate dehydratase: LMON_1602.
(3) Phenylpyruvate <=> L-Phenylalanine. L-Phenylalanine + 2-Oxoglutarate <=> Phenylpyruvate + L-Glutamate (R00694, EC 2.6.1.1, 2.6.1.9). Catalysed by aspartate aminotransferase: aspB (LMON_1965); histidinol-phosphate aminotransferase: hisC (LMON_1993).

Reaction sequence 4:
(1) Chorismate <=> Prephenate. Reaction R01715 (LMON_1994, aroA), as in step 1 of reaction sequence 3.
(2) Prephenate <=> 3-(4-Hydroxyphenyl)pyruvate. Prephenate + NAD+ <=> 3-(4-Hydroxyphenyl)pyruvate + CO2 + NADH + H+ (R01728, EC 1.3.1.12). Catalysed by prephenate dehydrogenase: tyrA (LMON_1992).
(3) 3-(4-Hydroxyphenyl)pyruvate <=> L-Tyrosine. L-Tyrosine + 2-Oxoglutarate <=> 3-(4-Hydroxyphenyl)pyruvate + L-Glutamate (R00734, EC 2.6.1.1, 2.6.1.9). Catalysed by aspartate aminotransferase: aspB; histidinol-phosphate aminotransferase: hisC.

Further reactions:
L-Arogenate => L-Phenylalanine. L-Arogenate <=> L-Phenylalanine + H2O + CO2 (R00691, EC 4.2.1.51). Catalysed by prephenate dehydratase: LMON_1602.
Indoleglycerol phosphate <=> Indole. Indoleglycerol phosphate <=> Indole + D-Glyceraldehyde 3-phosphate (R02340, EC 4.2.1.20). Catalysed by tryptophan synthase alpha chain: trpA; tryptophan synthase beta chain: trpB.
Indole => L-Tryptophan. L-Serine + Indole <=> L-Tryptophan + H2O (R00674, EC 4.2.1.20). Catalysed by tryptophan synthase alpha chain: trpA; tryptophan synthase beta chain: trpB.

This pathway is Phenylalanine, tyrosine and tryptophan biosynthesis - Listeria monocytogenes EGD (serotype 1/2a).
KEGG pathway lmod00400
Class: Metabolism > Amino acid metabolism

Modules complete in this genome:
Shikimate pathway, phosphoenolpyruvate + erythrose-4P => chorismate (M00022)
Tryptophan biosynthesis, chorismate => tryptophan (M00023)
